One subsystem of 2702.472 (emmamglass/bacterialvaginosis_interactions), a genome-scale metabolic model of Gardnerella vaginalis: 15 reactions and 22 genes.
The model file names no subsystems; reactions are grouped by the subsystem or pathway that their identifiers have in BiGG, VMH, KEGG or MetaCyc, so a group may be only a fragment of its pathway.
Gene identifiers with a prefix, such as gva:HMPREF0424_0343, appear to be sequence matches in KEGG and can belong to other species.

reaction | equation | compartment | EC | gene rule | PMID
RXN-6182 | 6-O-phosphonato-alpha-D-glucopyranose <=> 6-O-phosphonato-beta-D-fructofuranose | cytosol | 5.3.1.9 | gva:HMPREF0424_0343 or sniv:SFSGTM_15350 | -
2-Phospho-D-glycerate 2,3-phosphomutase | 3-Phosphoglycerate <=> 2-Phospho-D-glycerate | cytosol | 5.4.2.1, 5.4.2.11, 5.4.2.12 | nic:DSQ20_01035 or mib:UY43_C0001G0586 or bcho:BcFMB_06125 or dch:SY84_00620 or gvg:HMPREF0421_20538 | -
14-3-2-protein | 2-Phospho-D-glycerate <=> Phosphoenolpyruvate + H2O | cytosol | 4.2.1.11 | gva:HMPREF0424_0662 | -
ATP:pyruvate 2-O-phosphotransferase | ADP + Phosphoenolpyruvate + H+ <=> ATP + Pyruvate | cytosol | 2.7.1.40 | gva:HMPREF0424_0607 | -
(S)-Lactate:NAD+ oxidoreductase | L-Lactate + NAD <=> NADH + Pyruvate + H+ | cytosol | 1.1.1.27 | gva:HMPREF0424_0663 | -
pyruvate dehydrogenase E1 component alpha subunit | Pyruvate + TPP + H+ => CO2 + 2-Hydroxyethyl-ThPP | cytosol | 1.2.4.1, 2.2.1.6, 4.1.1.1 | gva:HMPREF0424_1043 | -
ALCOHOL-DEHYDROG-RXN | Ethanol + NAD <=> NADH + H+ + Acetaldehyde | cytosol | 1.1.1.1, 1.1.1.71 | gvh:HMPREF9231_0240 or gva:HMPREF0424_0254 | -
3-PGK | ATP + 3-Phosphoglycerate <=> 1,3-Bisphospho-D-glycerate + ADP | cytosol | 2.7.2.3 | gva:HMPREF0424_0908 or dsd:GD606_04755 | -
3-phosphoglyceraldehyde dehydrogenase | NAD + Phosphate + Glyceraldehyde3-phosphate <=> NADH + H+ + 1,3-Bisphospho-D-glycerate | cytosol | 1.2.1.12, 1.2.1.59 | gva:HMPREF0424_0471 | -
1,6-Diphosphofructose aldolase | 1,6-di-O-phosphonato-beta-D-fructofuranose <=> Glycerone-phosphate + Glyceraldehyde3-phosphate | cytosol | 4.1.2.13 | gva:HMPREF0424_0114 | -
Triosephosphate Isomerase | Glyceraldehyde3-phosphate <=> Glycerone-phosphate | cytosol | 5.3.1.1 | gva:HMPREF0424_0907 or tgy:X802_05030 | -
Phosphoglucomutase | Glucose-1-phosphate <=> D-glucose-6-phosphate | cytosol | 5.4.2.2, 5.4.2.5 | gvg:HMPREF0421_20388 or stur:STURON_00823 | -
Glucose-6-Phosphate Isomerase | D-glucose-6-phosphate <=> beta-D-Glucose 6-phosphate | cytosol | 5.1.3.15, 5.3.1.9 | gva:HMPREF0424_0343 or sniv:SFSGTM_15350 | -
Glucose-6-Phosphate Isomerase | beta-D-Glucose 6-phosphate <=> D-fructose-6-phosphate | cytosol | 5.3.1.9 | gva:HMPREF0424_0343 or sniv:SFSGTM_15350 | -
Alpha-D-Glucose-1-Phosphate Phosphohydrolase | H2O + Glucose-1-phosphate => Phosphate + ALPHA-D-GLUCOSE | cytosol | 3.1.3.10 | gvh:HMPREF9231_1023 | -

Genes: gva:HMPREF0424_0907, tgy:X802_05030, gva:HMPREF0424_0343, sniv:SFSGTM_15350, nic:DSQ20_01035, mib:UY43_C0001G0586, bcho:BcFMB_06125, dch:SY84_00620, gvg:HMPREF0421_20538, gvh:HMPREF9231_0240, gva:HMPREF0424_0254, gva:HMPREF0424_0662, gva:HMPREF0424_0908, dsd:GD606_04755, gva:HMPREF0424_0607, gva:HMPREF0424_0663, gva:HMPREF0424_0114, gva:HMPREF0424_0471, gva:HMPREF0424_1043, gvg:HMPREF0421_20388, stur:STURON_00823, gvh:HMPREF9231_1023

Subsystem: Glycolysis / Gluconeogenesis